One subsystem of Empty model structure (CompBtBs/COBRAxy), a genome-scale metabolic model of an organism or community that the file does not name: 1 reaction.

Boundary reactions, extracellular, leaves the system: dihydrobiopterinx.

Subsystem: ['Quinonoid Dihydrobiopterin exchange']